S1SBMLmodel (Ilchaffurin/Cobrapy_analysis_internship): Lysine degradation (saccharopine pathway)
Organism: Homo sapiens
5 reactions and 3 genes.

1. SACCD3m L-Lysine + 2-Oxoglutarate + NADPH + H+ --> N6-(L-1,3-Dicarboxypropyl)-L-lysine + NADP+ + H2O (SACCD3m), EC 1.5.1.8
   H + NADPH + 2-Oxoglutarate + L-Lysine <-> H2O + NADP + N6-(L-1,3-Dicarboxypropyl)-L-lysine  (mitochondrion)
   Genes: AASS

2. r0525 N6-(L-1,3-Dicarboxypropyl)-L-lysine+NAD++H2O-->L-Glutamate+L-2-Aminoadipate6-semialdehyde+NADH+H+ (r0525), EC 1.5.1.9
   H2O + NAD + N6-(L-1,3-Dicarboxypropyl)-L-lysine <-> H + NADH + L-Glutamate + L-2-Aminoadipate 6-semialdehyde  (mitochondrion)
   Genes: AASS

3. AASAD3m L-2-Aminoadipate6-semialdehyde+NAD++H2O-->L-2-Aminoadipate+NADH+H+ (AASAD3m), EC 1.2.1.31
   H2O + NAD + L-2-Aminoadipate 6-semialdehyde -> 2 H + NADH + L-2-Aminoadipate  (mitochondrion)
   Genes: ALDH7A1

4. r0450 L-2-Aminoadipate+2-Oxoglutarate-->2-Oxoadipate+L-Glutamate (r0450), EC 2.6.1.39
   L-2-Aminoadipate + 2-Oxoglutarate <-> 2-Oxoadipate + L-Glutamate  (mitochondrion)
   Genes: AADAT

5. R03103 MitoCore L-2-Aminoadipate6-semialdehyde+NADP++H2O-->L-2-Aminoadipate+NADPH+H+ (R03103_MitoCore), EC 1.2.1.31
   H2O + NADP + L-2-Aminoadipate 6-semialdehyde -> 2 H + NADPH + L-2-Aminoadipate  (mitochondrion)
   Genes: ALDH7A1

Genes: AASS, ALDH7A1, AADAT